Lysine metabolism in Escherichia coli O104 H4 str 11 4632 C1
Subsystem of AGORA2 Escherichia coli O104 H4 str 11 4632 C1, a genome-scale metabolic model of Escherichia coli O104 H4 str 11 4632 C1, version 2.01. It holds 21 reactions and 24 genes.

1. Lysine biosynthesis AAA pathway 2/AcetylCoA to Lysine (ACCOALYS2)
   N2-Acetyl-L-aminoadipyl-delta-phosphate + NADPH => N2-Acetyl-L-aminoadipate semialdehyde + NADP+ + phosphate  (cytosol)
   Genes: WP_000799956.1 or EUKG_RS22590 or WP_001289162.1

2. N2-(D-1-carboxylethyl)-L-lysine:NADP+ oxidoreductase (L-lysine-forming) (CELYSOR)
   H2O + Lysopine + NADP+ <=> H+ + L-lysine + NADPH + Pyruvate  (cytosol)
   Genes: EUKG_RS15265 or WP_001295331.1

3. Lysine 2,3-aminomutase (EC 5.4.3.2) (LYSAM)
   L-lysine <=> (3S)-3,6-Diaminohexanoate  (cytosol)
   Genes: EUKG_RS18455

4. lysine decarboxylase (LYSDC), EC 4.1.1.18
   H+ + L-lysine => 1,5-Diaminopentane + CO2  (cytosol)
   Genes: (WP_000978647.1 or WP_001295380.1) or EUKG_RS18670 or EUKG_RS16300

5. Cadaverine aminotranferase (DAPAT)
   1,5-Diaminopentane + 2-Oxoglutarate => L-glutamate + H2O + H+ + Piperideine  (cytosol)

6. 5-aminopentanoate:2-oxoglutarate aminotransferase (APTNAT), EC 2.6.1.48
   5-Aminopentanoate + 2-Oxoglutarate <=> L-glutamate + 5-Oxopentanoate  (cytosol)

7. succinyldiaminopimelate transaminase (SDPTA), EC 2.6.1.17
   2-Oxoglutarate + N-Succinyl-LL-2,6-diaminoheptanedioate <=> L-glutamate + N-Succinyl-2-L-amino-6-oxoheptanedioate  (cytosol)
   Genes: 1068617.3.453_8.peg

8. glutarate-semialdehyde:NAD+ oxidoreductase (OXPTNDH), EC 1.2.1.20
   H2O + NAD+ + 5-Oxopentanoate <=> Glutarate + 2 H+ + NADH  (cytosol)

9. glutaryl-CoA synthetase (GLCOAS), EC 6.2.1.6
   ATP + CoA + Glutarate => ADP + glutaryl-CoA(5-) + phosphate  (cytosol)

10. Piperideine dehydrogenase (PPRDNDH), EC 1.5.1
   2 H2O + NAD+ + Piperideine => 5-Aminopentanoate + H+ + NADH  (cytosol)

11. Lysine racemase (LYSR)
   L-lysine <=> D-lysine  (cytosol)
   Genes: EUKG_RS20305 or EUKG_RS03955

12. D-2,6-Diaminohexanoic acid 5,6-aminomutase (DAHAM)
   D-lysine <=> 2,5-Diaminohexanoate  (cytosol)
   Genes: WP_000045290.1

13. 4-hydroxy-tetrahydrodipicolinate synthase (4HTHDS)
   L-Aspartate 4-semialdehyde + Pyruvate <=> 4-hydroxy-tetrahydrodipicolinate + H2O + H+  (cytosol)
   Genes: 1068617.3.4636.peg

14. 4-hydroxy-tetrahydrodipicolinate reductase (4HTHDR)
   4-hydroxy-tetrahydrodipicolinate + H+ + NADH <=> H2O + NAD+ + 2,3,4,5-Tetrahydrodipicolinate  (cytosol)
   Genes: 1068617.3.1713.peg

15. tetrahydrodipicolinate succinylase (THDPS), EC 2.3.1.117
   H2O + Succinyl-CoA + 2,3,4,5-Tetrahydrodipicolinate => CoA + N-Succinyl-2-L-amino-6-oxoheptanedioate  (cytosol)
   Genes: 1068617.3.1854.peg

16. N-acetyl-L,L-diaminopimelate deacetylase (DAPDA), EC 3.5.1.47
   H2O + N6-Acetyl-LL-2,6-diaminoheptanedioate <=> LL-2,6-Diaminoheptanedioate + Acetate  (cytosol)
   Genes: 1068617.3.984_17.peg

17. diaminopimelate epimerase (DAPE), EC 5.1.1.7
   LL-2,6-Diaminoheptanedioate <=> meso-2,6-Diaminoheptanedioate  (cytosol)
   Genes: EUKG_RS20480 or WP_001160654.1

18. diaminopimelate decarboxylase (DAPDC), EC 4.1.1.20
   meso-2,6-Diaminoheptanedioate + H+ => CO2 + L-lysine  (cytosol)
   Genes: 1068617.3.1000_22.peg or 1068617.3.4303_21.peg

19. HMR 6975 (HMR_6975), EC 2.1.1.43
   S-Adenosyl-L-methionine + Peptidyl-L-lysine => Protein N6-Methyl-L-Lysine + S-Adenosyl-L-homocysteine  (cytosol)
   Genes: EUKG_RS04465

20. S-Adenosyl-L-Methionine:Cytochrome-C-L-Lysine N6-Methyltransferase (HMR_6976), EC 2.1.1.43
   Protein N6-Methyl-L-Lysine + S-Adenosyl-L-methionine => Protein N6,N6-dimethyl-L-lysine + S-Adenosyl-L-homocysteine  (cytosol)
   Genes: EUKG_RS04465

21. succinyl-diaminopimelate desuccinylase (SDPDS), EC 3.5.1.18
   H2O + N-Succinyl-LL-2,6-diaminoheptanedioate => LL-2,6-Diaminoheptanedioate + Succinate  (cytosol)
   Genes: 1068617.3.4627.peg